One subsystem of AGORA2 Escherichia coli 101 1, a genome-scale metabolic model of Escherichia coli 101 1, version 2.01: 11 reactions and 21 genes.

1. D-Glutamate hydro-lyase (cyclizing)
   D-Glutamate ⇌ 5-Oxo-D-proline + H2O  (cytosol)
   Genes: EC1011_RS20030

2. glutamate racemase, EC 5.1.1.3
   D-Glutamate ⇌ L-glutamate  (cytosol)
   Genes: (EC1011_RS14475 or WP_000201820.1) or (EC1011_RS16435 or WP_001160654.1)
   MetaNetX MNXR31606

3. 4-aminobutyrate transaminase, EC 2.6.1.19
   4-Aminobutanoate + 2-Oxoglutarate ⇌ L-glutamate + Succinic semialdehyde  (cytosol)
   Genes: EC1011_RS08010 or EC1011_RS20665
   MetaNetX MNXR30569

4. ATP:L-glutamate 1-phosphotransferase
   ATP + L-glutamate + H+ ⇌ ADP + L-Glutamyl 1-phosphate  (cytosol)
   Genes: WP_000111269.1 or EC1011_RS06795

5. Glutamine Synthetase, EC 6.3.1.2
   ATP + L-glutamate + Ammonium → ADP + L-glutamine + H+ + phosphate  (cytosol)
   Genes: WP_001271717.1 or EC1011_RS14970
   Rhea 16172; KEGG R00253; MetaNetX MNXR100024

6. glutaminase, EC 1.4.1.13, 1.4.7.1, 3.5.1.2, 3.5.1.38, 4.3.3.6, 6.3.4.2, 6.3.5.2, 6.3.5.4, 6.3.5.5
   L-glutamine + H2O → L-glutamate + Ammonium  (cytosol)
   Genes: EC1011_RS05050 or EC1011_RS10165
   Rhea 15892; KEGG R00256; MetaNetX MNXR100030

7. Glutamate Decarboxylase, EC 4.1.1.15
   L-glutamate + H+ → 4-Aminobutanoate + CO2  (cytosol)
   Genes: (EC1011_RS01400 or EC1011_RS04790) or (WP_000978651.1 or WP_001295380.1)
   Rhea 17788; KEGG R00261; MetaNetX MNXR95942

8. glutamate dehydrogenase (NADP), EC 1.4.1.4
   L-glutamate + H2O + NADP+ ⇌ 2-Oxoglutarate + H+ + NADPH + Ammonium  (cytosol)
   Genes: EC1011_RS16010
   MetaNetX MNXR82980

9. L-Glutamate:NADP+ oxidoreductase (transaminating), EC 1.4.1.13
   2 L-glutamate + NADP+ ⇌ 2-Oxoglutarate + L-glutamine + H+ + NADPH  (cytosol)
   Genes: EC1011_RS19245 and EC1011_RS19240
   MetaNetX MNXR31609

10. 1-pyrroline-5-carboxylate dehydrogenase, EC 1.5.1.12
   1-Pyrroline-5-carboxylate + 2 H2O + NAD+ → L-glutamate + H+ + NADH  (cytosol)
   Genes: EC1011_RS13355
   MetaNetX MNXR69619

11. 1-pyrroline-5-carboxylate dehydrogenase, EC 1.5.1.12
   L-Glutamate 5-semialdehyde + H2O + NAD+ → L-glutamate + 2 H+ + NADH  (cytosol)
   Genes: EC1011_RS13355
   MetaNetX MNXR32297

Genes: EC1011_RS08010, EC1011_RS20665, WP_000111269.1, EC1011_RS06795, WP_001271717.1, EC1011_RS14970, EC1011_RS01400, EC1011_RS04790, WP_000978651.1, WP_001295380.1, EC1011_RS16010, EC1011_RS20030, EC1011_RS05050, EC1011_RS10165, EC1011_RS19245, EC1011_RS19240, EC1011_RS14475, WP_000201820.1, EC1011_RS16435, WP_001160654.1, EC1011_RS13355

Subsystem: Glutamate metabolism